One subsystem of eciSM966 (ecModels, model), a genome-scale metabolic model of an organism that the file does not name: 6 reactions and 2 genes.

- (hydroxymethylphenyl)succinyl-CoA + NAD → pmet_r_1081 in the cytoplasm. (3S)-3-Hydroxyacyl-CoA:NAD+ oxidoreductase (arm), encoded by FOX2 or KLMA_30357.
- 7.1592e-07 prot_W0TJE4 + pmet_r_1081 → benzoylsuccinyl-CoA + H+ + NADH in the cytoplasm. (3S)-3-Hydroxyacyl-CoA:NAD+ oxidoreductase (No1), encoded by FOX2.
- benzoylsuccinyl-CoA + H+ + NADH → pmet_r_1081_REV in the cytoplasm. (3S)-3-Hydroxyacyl-CoA:NAD+ oxidoreductase (reversible) (arm), encoded by FOX2 or KLMA_30357.
- 7.1592e-07 prot_W0TJE4 + pmet_r_1081_REV → (hydroxymethylphenyl)succinyl-CoA + NAD in the cytoplasm. (3S)-3-Hydroxyacyl-CoA:NAD+ oxidoreductase (reversible) (No1), encoded by FOX2.
- 1.5347e-05 prot_W0T7P9 + pmet_r_1081_REV → (hydroxymethylphenyl)succinyl-CoA + NAD in the cytoplasm. (3S)-3-Hydroxyacyl-CoA:NAD+ oxidoreductase (reversible) (No2), encoded by KLMA_30357.
- 9.8155e-07 prot_W0T7P9 + pmet_r_1081 → benzoylsuccinyl-CoA + H+ + NADH in the cytoplasm. (3S)-3-Hydroxyacyl-CoA:NAD+ oxidoreductase (No2), encoded by KLMA_30357.

Genes: FOX2, KLMA_30357

Subsystem: Toluene degradation